EMBL GEMs Lactobacillus curvatus MRS6: Glycine and Serine Metabolism
Organism: Lactobacillus curvatus MRS6
6 reactions and 7 genes.
The model file names no subsystems; reactions are grouped by the subsystem or pathway that their identifiers have in BiGG, VMH, KEGG or MetaCyc, so a group may be only a fragment of its pathway.

1. D-serine dehydrogenase (DSERDHr)
   NADP+ + D-Serine <-> 2-Aminomalonate semialdehyde + H+ + NADPH  (cytosol)
   Genes: WP_054644652.1 or WP_089556611.1

2. L-serine dehydrogenase (LSERDHr), EC 1.1.1.276
   NADP+ + L-Serine <-> 2-Aminomalonate semialdehyde + H+ + NADPH  (cytosol)
   Genes: WP_054644652.1 or WP_089556611.1

3. Glycine hydroxymethyltransferase, reversible (GHMT2r), EC 2.1.2.1
   L-Serine + 5,6,7,8-Tetrahydrofolate <-> Glycine + H2O + 5,10-Methylenetetrahydrofolate  (cytosol)
   Genes: WP_004269995.1

4. Glycerate kinase (GLYCK2), EC 2.7.1.31
   ATP + (R)-Glycerate -> D-Glycerate 2-phosphate + ADP + H+  (cytosol)
   Genes: WP_089556873.1

5. L-serine deaminase (SERD_L), EC 4.3.1.19
   L-Serine -> Ammonium + Pyruvate  (cytosol)
   Genes: WP_004270577.1 and WP_004270582.1

6. L-threonine dehydrogenase (THRD), EC 1.1.1.103
   NAD+ + L-Threonine -> L-2-Amino-3-oxobutanoate + H+ + NADH  (cytosol)
   Genes: WP_089556387.1